One subsystem of Generated by homology with MetaCyc database (JunGeng/Microbiota-D3), a genome-scale metabolic model of Haemophilus haemolyticus: 4 reactions and 5 genes.

- NADH + H+ + pyruvate -> (R)-lactate + NAD+ in the system. D-lactate dehydrogenase (EC 1.1.1.28), encoded by WP_005646086.1.
- acetate + ATP <-> acetyl phosphate + ADP in the system. acetate kinase (EC 2.7.2.1), encoded by WP_005644554.1 or WP_005646616.1.
- acetyl-CoA + phosphate <-> acetyl phosphate + CoA in the system. phosphate acetyltransferase;phosphotransacetylase (EC 2.3.1.8), encoded by WP_005646602.1.
- H2 + 2 Oxidized-ferredoxins <-> 2 H+ + 2 Reduced-ferredoxins in the system. Fe hydrogenase;Ech hydrogenase (EC 1.12.7.2), encoded by WP_005645366.1.

Subsystem: superpathway of fermentation (Chlamydomonas reinhardtii)